AOryzifermentans (Anna-cell/mimeco): UTP and CTP dephosphorylation I
Organism: an organism or community that the file does not name
16 reactions and 5 genes.

- H2O + ATP → Phosphate + H+ + ADP in the cytosol. ATP phosphohydrolase (protein-secreting) (EC 7.1.2.2, 3.6.3.14), encoded by (WP_006116703.1 and WP_089178368.1) or WP_089179738.1 or WP_193561094.1.
- H2O + UTP → Phosphate + H+ + UDP in the cytosol. UTP phosphohydrolase (EC 3.6.1.15), no gene assigned.
- H2O + GTP → Phosphate + H+ + GDP in the cytosol. GTP phosphohydrolase (vesicle-releasing) (EC 3.6.1.15), no gene assigned.
- NH3 + ATP + UTP → Phosphate + 2 H+ + ADP + CTP in the cytosol. UTP:ammonia ligase(ADP-forming) (EC 6.3.4.2), encoded by WP_003625521.1.
- H2O + CTP → Phosphate + H+ + CDP in the cytosol. CTP phosphohydrolase (EC 3.6.1.15), no gene assigned.
- H2O + ATP + L-Glutamine + UTP → Phosphate + 2 H+ + ADP + L-Glutamate + CTP in the cytosol. UTP:L-glutamine amido-ligase (ADP-forming) (EC 6.3.4.2), encoded by WP_003625521.1.
- H2O + TPP → Phosphate + 2 H+ + Thiamine phosphate in the cytosol. Thiamin diphosphate phosphohydrolase (EC 3.6.1.15), no gene assigned.
- H2O + ITP → Phosphate + H+ + IDP in the cytosol. ITP phosphohydrolase (EC 3.6.1.15), no gene assigned.
- H2O + NTP → Phosphate + H+ + NDP in the cytosol. NTP phosphohydrolase (EC 3.6.1.15), no gene assigned.
- H2O + dUTP → Phosphate + H+ + dUDP in the cytosol. dUTP nucleotidohydrolase (EC 3.6.1.15), no gene assigned.
- H2O + dITP → Phosphate + H+ + dIDP in the cytosol. nucleoside-triphosphatase (dITP) (EC 3.6.1.15), no gene assigned.
- H2O + XTP → Phosphate + H+ + XDP in the cytosol. nucleoside-triphosphatase (XTP) (EC 3.6.1.15), no gene assigned.
- H2O + dGTP → Phosphate + H+ + dGDP in the cytosol. nucleoside triphosphate phosphohydrolase (EC 3.6.1.15), no gene assigned.
- H2O + dATP → Phosphate + H+ + dADP in the cytosol. nucleoside triphosphate phosphohydrolase (EC 3.6.1.15), no gene assigned.
- H2O + dCTP → Phosphate + H+ + dCDP in the cytosol. nucleoside triphosphate phosphohydrolase (EC 3.6.1.15), no gene assigned.
- H2O + TTP → Phosphate + H+ + dTDP in the cytosol. NUCLEOSIDE-TRIPHOSPHATASE-RXN (EC 3.6.1.15), no gene assigned.